Heme synthesis in Staphylococcus epidermidis NIHLM037
Subsystem of AGORA2 Staphylococcus epidermidis NIHLM037, a genome-scale metabolic model of Staphylococcus epidermidis NIHLM037, version 2.01. It holds 10 reactions and 10 genes.

- L-Glutamate 1-semialdehyde <=> 5-Amino-4-oxopentanoate in the cytosol. glutamate-1-semialdehyde aminotransferase (EC 5.4.3.8), encoded by HMPREF9984_RS05795 or HMPREF9984_RS03235.
- 2 5-Amino-4-oxopentanoate => 2 H2O + H+ + Porphobilinogen in the cytosol. Porphobilinogen Synthase (EC 4.2.1.24), encoded by HMPREF9984_RS05790.
- H2O + 4 Porphobilinogen => Hydroxymethylbilane + 4 Ammonium in the cytosol. Hydroxymethylbilane Synthase (EC 2.5.1.61, 4.3.1.8), encoded by HMPREF9984_RS05780.
- Hydroxymethylbilane => H2O + Uroporphyrinogen III in the cytosol. Uroporphyrinogen-Iii Synthase (EC 4.2.1.75), encoded by HMPREF9984_RS05785.
- 4 H+ + Uroporphyrinogen III => 4 CO2 + Coproporphyrinogen III in the cytosol. Uroporphyrinogen Decarboxylase (Uroporphyrinogen Iii) (EC 4.1.1.37), encoded by HMPREF9984_RS05165.
- Coproporphyrinogen III + 2 H+ + O2 => 2 CO2 + 2 H2O + Protoporphyrinogen IX in the cytosol. Coproporphyrinogen Oxidase (O2 Required) (EC 1.3.3.3), encoded by HMPREF9984_RS06155.
- 3 O2 + 2 Protoporphyrinogen IX => 6 H2O + 2 Protoporphyrin in the cytosol. protoporphyrin hydrolase (EC 1.3.3.4), encoded by HMPREF9984_RS05175.
- Fe2+ + Protoporphyrin => 2 H+ + Protoheme in the cytosol. Ferrochelatase, Cytosol, encoded by HMPREF9984_RS05170.
- Farnesyl diphosphate + H2O + Protoheme => Heme O + Diphosphate in the cytosol. Heme O synthase (EC 2.5.1.-), encoded by HMPREF9984_RS08575.
- UroporphyrinogenI + 4 H+ => 4 CO2 + Coproporphyrinogen I in the cytosol. uroporphyrinogen decarboxylase (uroporphyrinogen I) (EC 4.1.1.37), encoded by HMPREF9984_RS05165.